Clostridium_difficile_BI1_SEED_model (emmamglass/reconstructor): Folate biosynthesis
Organism: Clostridioides difficile BI1
12 reactions and 10 genes.
The model file names no subsystems; reactions are grouped by the subsystem or pathway that their identifiers have in BiGG, VMH, KEGG or MetaCyc, so a group may be only a fragment of its pathway.

1. 2 amino 4 hydroxy 6 D erythro 1 2 3 trihydroxypropyl 7 8 dihydropteridine glycolaldehyde lyase (rxn02504_c0), EC 4.1.2.25
   Dihydroneopterin <-> Glycolaldehyde + 6-hydroxymethyl dihydropterin  (cytosol_0)
   Genes: fig|699034.5.peg.1395

2. ATP 2 amino 4 hydroxy 6 hydroxymethyl 7 8 dihydropteridine 6 pyrophosphotransferase (rxn02503_c0), EC 2.7.6.3
   ATP + 6-hydroxymethyl dihydropterin <-> AMP + H+ + 2-Amino-4-hydroxy-6-hydroxymethyl-7-8-dihydropteridinediphosphate  (cytosol_0)
   Genes: fig|699034.5.peg.1396

3. 2 amino 4 hydroxy 6 hydroxymethyl 7 8 dihydropteridine diphosphate 4 aminobenzoate 2 amino 4 hydroxydihydropteridine 6 methenyltransferase (rxn02201_c0), EC 2.5.1.15
   ABEE + 2-Amino-4-hydroxy-6-hydroxymethyl-7-8-dihydropteridinediphosphate -> PPi + H+ + Dihydropteroate  (cytosol_0)
   Genes: fig|699034.5.peg.1394 or fig|699034.5.peg.1872

4. 2 amino 4 hydroxy 6 hydroxymethyl 7 8 dihydropteridine 4 aminobenzoate 2 amino 4 hydroxydihydropteridine 6 methenyltransferase (rxn02200_c0), EC 2.5.1.15
   ABEE + 6-hydroxymethyl dihydropterin <-> H2O + Dihydropteroate  (cytosol_0)
   Genes: fig|699034.5.peg.1394 or fig|699034.5.peg.1872

5. 7,8-dihydropteroate:L-glutamate ligase (ADP-forming) (rxn01603_c0), EC 6.3.2.12, 6.3.2.17
   ATP + L-Glutamate + Dihydropteroate -> ADP + Phosphate + H+ + Dihydrofolate  (cytosol_0)
   Genes: fig|699034.5.peg.3278 and fig|699034.5.peg.3278

6. chorismate:L-glutamine aminotransferase (rxn01257_c0), EC 2.6.1.85
   L-Glutamine + Chorismate <-> L-Glutamate + ADC  (cytosol_0)
   Genes: fig|699034.5.peg.1389 or fig|699034.5.peg.1390

7. Tetrahydrofolate:L-glutamate gamma-ligase (ADP-forming) (rxn00689_c0), EC 6.3.2.17
   ATP + L-Glutamate + Tetrahydrofolate -> ADP + Phosphate + H+ + THF-L-glutamate  (cytosol_0)
   Genes: fig|699034.5.peg.3278 and fig|699034.5.peg.3278

8. 4-amino-4-deoxychorismate pyruvate-lyase (rxn03841_c0), EC 4.1.3.38
   ADC -> Pyruvate + H+ + ABEE  (cytosol_0)
   Genes: fig|699034.5.peg.1391

9. GTP 8 9 hydrolase (rxn00302_c0), EC 3.5.4.16
   H2O + GTP -> Formamidopyrimidine nucleoside triphosphate  (cytosol_0)
   Genes: fig|699034.5.peg.1393 or fig|699034.5.peg.1859

10. formamidopyrimidine nucleoside triphosphate amidohydrolase (rxn03419_c0), EC 3.5.4.16
   H2O + Formamidopyrimidine nucleoside triphosphate <-> Formate + H+ + 2,5-Diaminopyrimidine nucleoside triphosphate  (cytosol_0)
   Genes: fig|699034.5.peg.1393 or fig|699034.5.peg.1859

11. 2 5 Diaminopyrimidine nucleoside triphosphate mutase (rxn03421_c0), EC 3.5.4.16
   2,5-Diaminopyrimidine nucleoside triphosphate <-> 2,5-Diamino-6-(5'-triphosphoryl-3',4'-trihydroxy-2'-oxopentyl)- amino-4-oxopyrimidine  (cytosol_0)
   Genes: fig|699034.5.peg.1393 or fig|699034.5.peg.1859

12. 2 Amino 4 hydroxy 6 erythro 1 2 3 trihydroxypropyl dihydropteridine triphosphate hydrolase (rxn03174_c0), EC 3.5.4.16
   2,5-Diamino-6-(5'-triphosphoryl-3',4'-trihydroxy-2'-oxopentyl)- amino-4-oxopyrimidine -> H2O + 7,8-Dihydroneopterin 3'-triphosphate  (cytosol_0)
   Genes: fig|699034.5.peg.1393 or fig|699034.5.peg.1859